# Vitamin B6 metabolism - Pseudomonas aeruginosa DK2
KEGG pathway pdk00750
Organism: Pseudomonas aeruginosa DK2 (Prokaryotes > Bacteria > other Gammaproteobacteria > Pseudomonas)
Genes are placed on KEGG's reference pathway by orthology. The organism may not use every step.
Class: Metabolism > Metabolism of cofactors and vitamins

Pyridoxal phosphate biosynthesis, erythrose-4P => pyridoxal-P (module M00124, complete in this genome):
Step 1: D-Erythrose 4-phosphate <=> 4-Phospho-D-erythronate. D-Erythrose 4-phosphate + NAD+ + H2O <=> 4-Phospho-D-erythronate + NADH + H+ (R01825, EC 1.2.1.72). Catalysed by D-erythrose 4-phosphate dehydrogenase: PADK2_02780.
Step 2: 4-Phospho-D-erythronate <=> 2-Oxo-3-hydroxy-4-phosphobutanoate. 4-Phospho-D-erythronate + NAD+ <=> 2-Oxo-3-hydroxy-4-phosphobutanoate + NADH + H+ (R04210, EC 1.1.1.290). Catalysed by erythronate-4-phosphate dehydrogenase: PADK2_18785.
Step 3: 2-Oxo-3-hydroxy-4-phosphobutanoate <=> O-Phospho-4-hydroxy-L-threonine. O-Phospho-4-hydroxy-L-threonine + 2-Oxoglutarate <=> 2-Oxo-3-hydroxy-4-phosphobutanoate + L-Glutamate (R05085, EC 2.6.1.52). Catalysed by phosphoserine aminotransferase: PADK2_08500.
Step 4: O-Phospho-4-hydroxy-L-threonine => 2-Amino-3-oxo-4-phosphonooxybutyrate. O-Phospho-4-hydroxy-L-threonine + NAD+ <=> 2-Amino-3-oxo-4-phosphonooxybutyrate + NADH + H+ (R05681, EC 1.1.1.262). Catalysed by 4-hydroxythreonine-4-phosphate dehydrogenase: pdxA (PADK2_02990), pdxA (PADK2_14595).
Step 5: 2-Amino-3-oxo-4-phosphonooxybutyrate => 3-Amino-2-oxopropyl phosphate. 2-Amino-3-oxo-4-phosphonooxybutyrate <=> 3-Amino-2-oxopropyl phosphate + CO2 (R07406, EC 1.1.1.262). Catalysed by 4-hydroxythreonine-4-phosphate dehydrogenase: pdxA.
Step 6: 3-Amino-2-oxopropyl phosphate => Pyridoxine phosphate. 3-Amino-2-oxopropyl phosphate + 1-Deoxy-D-xylulose 5-phosphate <=> Pyridoxine phosphate + Orthophosphate + 2 H2O (R05838, EC 2.6.99.2). Catalysed by pyridoxine 5-phosphate synthase: PADK2_21825.
Step 7: Pyridoxine phosphate => Pyridoxal phosphate. Pyridoxine phosphate + Oxygen <=> Hydrogen peroxide + Pyridoxal phosphate (R00278, EC 1.4.3.5). Catalysed by pyridoxamine 5'-phosphate oxidase: PADK2_20440.

Further reactions:
O-Phospho-4-hydroxy-L-threonine => 4-Hydroxy-L-threonine. O-Phospho-4-hydroxy-L-threonine + H2O <=> 4-Hydroxy-L-threonine + Orthophosphate (R05086, EC 4.2.3.1). Catalysed by threonine synthase: PADK2_05660.
Pyridoxal => Pyridoxal phosphate. ATP + Pyridoxal <=> ADP + Pyridoxal phosphate (R00174, EC 2.7.1.35). Catalysed by pyridoxine kinase: PADK2_29320.
Pyridoxine <=> Pyridoxal. Pyridoxine + Oxygen <=> Pyridoxal + Hydrogen peroxide (R01711, EC 1.4.3.5). Catalysed by pyridoxamine 5'-phosphate oxidase: PADK2_20440.
Pyridoxine => Pyridoxine phosphate. ATP + Pyridoxine <=> ADP + Pyridoxine phosphate (R01909, EC 2.7.1.35). Catalysed by pyridoxine kinase: PADK2_29320.
Pyridoxamine phosphate => Pyridoxal phosphate. Pyridoxamine phosphate + H2O + Oxygen <=> Pyridoxal phosphate + Ammonia + Hydrogen peroxide (R00277, EC 1.4.3.5). Catalysed by pyridoxamine 5'-phosphate oxidase: PADK2_20440.
Pyridoxamine <=> Pyridoxal. Pyridoxamine + H2O + Oxygen <=> Pyridoxal + Ammonia + Hydrogen peroxide (R01710, EC 1.4.3.5). Catalysed by pyridoxamine 5'-phosphate oxidase: PADK2_20440.
Pyridoxamine => Pyridoxamine phosphate. ATP + Pyridoxamine <=> ADP + Pyridoxamine phosphate (R02493, EC 2.7.1.35). Catalysed by pyridoxine kinase: PADK2_29320.

Modules complete in this genome:
Pyridoxal phosphate biosynthesis, erythrose-4P => pyridoxal-P (M00124)
